Biosynthesis of secondary metabolites - Arthrobacter sp. MN05-02 (part 1 of 2)
KEGG pathway artm01110
Organism: Arthrobacter sp. MN05-02 (Prokaryotes > Bacteria > Actinomycetota > Arthrobacter)
Projected from a reference pathway through KEGG orthologs, so not all of it need apply to this organism.
Only part of this genome's gene assignments is listed here.
Class: Pathway map

## Valine/isoleucine biosynthesis, pyruvate => valine / 2-oxobutanoate => isoleucine (module M00019, complete in this genome)
1. Pyruvate <=> (S)-2-Acetolactate. (S)-2-Acetolactate + CO2 <=> 2 Pyruvate (R00226, EC 2.2.1.6). Catalysed by acetolactate synthase I/III small subunit: ilvH (MN0502_20210).
2. (S)-2-Acetolactate <=> 3-Hydroxy-3-methyl-2-oxobutanoic acid (R05071, EC 1.1.1.86). Catalysed by ketol-acid reductoisomerase: ilvC (MN0502_20200).
3. 3-Hydroxy-3-methyl-2-oxobutanoic acid <=> (R)-2,3-Dihydroxy-3-methylbutanoate. (R)-2,3-Dihydroxy-3-methylbutanoate + NADP+ <=> 3-Hydroxy-3-methyl-2-oxobutanoic acid + NADPH + H+ (R04440, EC 1.1.1.86). Catalysed by ketol-acid reductoisomerase: ilvC.
- Alternative to steps 2-3: (S)-2-Acetolactate => (R)-2,3-Dihydroxy-3-methylbutanoate. (R)-2,3-Dihydroxy-3-methylbutanoate + NADP+ <=> (S)-2-Acetolactate + NADPH + H+ (R04439, EC 1.1.1.86). Catalysed by ketol-acid reductoisomerase: ilvC.
4. (R)-2,3-Dihydroxy-3-methylbutanoate <=> 3-Methyl-2-oxobutanoic acid. (R)-2,3-Dihydroxy-3-methylbutanoate <=> 3-Methyl-2-oxobutanoic acid + H2O (R04441, EC 4.2.1.9). Catalysed by dihydroxy-acid dehydratase: ilvD (MN0502_20230).
5. 3-Methyl-2-oxobutanoic acid <=> L-Valine. L-Valine + 2-Oxoglutarate <=> 3-Methyl-2-oxobutanoic acid + L-Glutamate (R01214, EC 2.6.1.42). Catalysed by branched-chain amino acid aminotransferase: ilvE (MN0502_20090).
6. New starting compound: 2-Oxobutanoate <=> (S)-2-Aceto-2-hydroxybutanoate. Pyruvate + 2-Oxobutanoate <=> (S)-2-Aceto-2-hydroxybutanoate + CO2 (R08648, EC 2.2.1.6). Catalysed by acetolactate synthase I/III small subunit: ilvH.
7. (S)-2-Aceto-2-hydroxybutanoate <=> (R)-3-Hydroxy-3-methyl-2-oxopentanoate (R05069, EC 1.1.1.86). Catalysed by ketol-acid reductoisomerase: ilvC.
8. (R)-3-Hydroxy-3-methyl-2-oxopentanoate <=> (R)-2,3-Dihydroxy-3-methylpentanoate. (R)-2,3-Dihydroxy-3-methylpentanoate + NADP+ <=> (R)-3-Hydroxy-3-methyl-2-oxopentanoate + NADPH + H+ (R05068, EC 1.1.1.86). Catalysed by ketol-acid reductoisomerase: ilvC.
9. (R)-2,3-Dihydroxy-3-methylpentanoate <=> (S)-3-Methyl-2-oxopentanoic acid. (R)-2,3-Dihydroxy-3-methylpentanoate <=> (S)-3-Methyl-2-oxopentanoic acid + H2O (R05070, EC 4.2.1.9). Catalysed by dihydroxy-acid dehydratase: ilvD.
10. (S)-3-Methyl-2-oxopentanoic acid <=> L-Isoleucine. L-Isoleucine + 2-Oxoglutarate <=> (S)-3-Methyl-2-oxopentanoic acid + L-Glutamate (R02199, EC 2.6.1.42). Catalysed by branched-chain amino acid aminotransferase: ilvE.

## Histidine biosynthesis, PRPP => histidine (module M00026, complete in this genome)
1. 5-Phospho-alpha-D-ribose 1-diphosphate <=> 1-(5-Phospho-D-ribosyl)-ATP. 1-(5-Phospho-D-ribosyl)-ATP + Diphosphate <=> ATP + 5-Phospho-alpha-D-ribose 1-diphosphate (R01071, EC 2.4.2.17). Catalysed by ATP phosphoribosyltransferase: hisG (MN0502_15580).
2. 1-(5-Phospho-D-ribosyl)-ATP <=> Phosphoribosyl-AMP. 1-(5-Phospho-D-ribosyl)-ATP + H2O <=> Phosphoribosyl-AMP + Diphosphate (R04035, EC 3.6.1.31). Catalysed by phosphoribosyl-ATP pyrophosphohydrolase: hisE (MN0502_15570).
3. Phosphoribosyl-AMP <=> 5-(5-Phospho-D-ribosylaminoformimino)-1-(5-phosphoribosyl)-imidazole-4-carboxamide. Phosphoribosyl-AMP + H2O <=> 5-(5-Phospho-D-ribosylaminoformimino)-1-(5-phosphoribosyl)-imidazole-4-carboxamide (R04037, EC 3.5.4.19). Catalysed by phosphoribosyl-AMP cyclohydrolase: hisI (MN0502_15610).
4. 5-(5-Phospho-D-ribosylaminoformimino)-1-(5-phosphoribosyl)-imidazole-4-carboxamide <=> N-(5'-Phospho-D-1'-ribulosylformimino)-5-amino-1-(5''-phospho-D-ribosyl)-4-imidazolecarboxamide (R04640, EC 5.3.1.16). Catalysed by phosphoribosyl isomerase A: hisA (MN0502_12520).
5. N-(5'-Phospho-D-1'-ribulosylformimino)-5-amino-1-(5''-phospho-D-ribosyl)-4-imidazolecarboxamide <=> D-erythro-1-(Imidazol-4-yl)glycerol 3-phosphate. N-(5'-Phospho-D-1'-ribulosylformimino)-5-amino-1-(5''-phospho-D-ribosyl)-4-imidazolecarboxamide + L-Glutamine <=> D-erythro-1-(Imidazol-4-yl)glycerol 3-phosphate + 1-(5'-Phosphoribosyl)-5-amino-4-imidazolecarboxamide + L-Glutamate (R04558, EC 4.3.2.10). Catalysed by imidazole glycerol-phosphate synthase subunit HisF: hisF (MN0502_15590); imidazole glycerol-phosphate synthase subunit HisH: hisH (MN0502_12500).
6. D-erythro-1-(Imidazol-4-yl)glycerol 3-phosphate <=> 3-(Imidazol-4-yl)-2-oxopropyl phosphate. D-erythro-1-(Imidazol-4-yl)glycerol 3-phosphate <=> 3-(Imidazol-4-yl)-2-oxopropyl phosphate + H2O (R03457, EC 4.2.1.19). Catalysed by imidazoleglycerol-phosphate dehydratase: hisB (MN0502_12490).
7. 3-(Imidazol-4-yl)-2-oxopropyl phosphate <=> L-Histidinol phosphate. L-Histidinol phosphate + 2-Oxoglutarate <=> 3-(Imidazol-4-yl)-2-oxopropyl phosphate + L-Glutamate (R03243, EC 2.6.1.9). Catalysed by histidinol-phosphate aminotransferase: hisC (MN0502_12480), pat (MN0502_31620).
8. L-Histidinol phosphate <=> L-Histidinol. Reaction R03013.
9. L-Histidinol <=> L-Histidinal. L-Histidinol + NAD+ <=> L-Histidinal + NADH + H+ (R03012, EC 1.1.1.23). Catalysed by histidinol dehydrogenase: hisD (MN0502_13640).
10. L-Histidinal <=> L-Histidine. L-Histidinal + H2O + NAD+ <=> L-Histidine + NADH + H+ (R01163, EC 1.1.1.23). Catalysed by histidinol dehydrogenase: hisD.

## C5 isoprenoid biosynthesis, non-mevalonate pathway (module M00096, complete in this genome)
1. D-Glyceraldehyde 3-phosphate + Pyruvate <=> 1-Deoxy-D-xylulose 5-phosphate. Pyruvate + D-Glyceraldehyde 3-phosphate <=> 1-Deoxy-D-xylulose 5-phosphate + CO2 (R05636, EC 2.2.1.7). Catalysed by 1-deoxy-D-xylulose-5-phosphate synthase: dxs2 (MN0502_14180).
2. 1-Deoxy-D-xylulose 5-phosphate <=> 2-C-Methyl-D-erythritol 4-phosphate. 2-C-Methyl-D-erythritol 4-phosphate + NADP+ <=> 1-Deoxy-D-xylulose 5-phosphate + NADPH + H+ (R05688, EC 1.1.1.267). Catalysed by 1-deoxy-D-xylulose-5-phosphate reductoisomerase: dxr (MN0502_11890).
3. 2-C-Methyl-D-erythritol 4-phosphate <=> 4-(Cytidine 5'-diphospho)-2-C-methyl-D-erythritol. 2-C-Methyl-D-erythritol 4-phosphate + CTP <=> 4-(Cytidine 5'-diphospho)-2-C-methyl-D-erythritol + Diphosphate (R05633, EC 2.7.7.60). Catalysed by 2-C-methyl-D-erythritol 4-phosphate cytidylyltransferase: ispD (MN0502_05300).
4. 4-(Cytidine 5'-diphospho)-2-C-methyl-D-erythritol <=> 2-Phospho-4-(cytidine 5'-diphospho)-2-C-methyl-D-erythritol. 4-(Cytidine 5'-diphospho)-2-C-methyl-D-erythritol + ATP <=> 2-Phospho-4-(cytidine 5'-diphospho)-2-C-methyl-D-erythritol + ADP (R05634, EC 2.7.1.148). Catalysed by 4-diphosphocytidyl-2-C-methyl-D-erythritol kinase: ispE (MN0502_09910).
5. 2-Phospho-4-(cytidine 5'-diphospho)-2-C-methyl-D-erythritol <=> 2-C-Methyl-D-erythritol 2,4-cyclodiphosphate. 2-Phospho-4-(cytidine 5'-diphospho)-2-C-methyl-D-erythritol <=> 2-C-Methyl-D-erythritol 2,4-cyclodiphosphate + CMP (R05637, EC 4.6.1.12). Catalysed by 2-C-methyl-D-erythritol 2,4-cyclodiphosphate synthase: ispF (MN0502_05310).
6. 2-C-Methyl-D-erythritol 2,4-cyclodiphosphate <=> 1-Hydroxy-2-methyl-2-butenyl 4-diphosphate. 2-C-Methyl-D-erythritol 2,4-cyclodiphosphate + 2 Reduced ferredoxin <=> 1-Hydroxy-2-methyl-2-butenyl 4-diphosphate + H2O + 2 Oxidized ferredoxin (R08689, EC 1.17.7.1). Catalysed by (E)-4-hydroxy-3-methylbut-2-enyl-diphosphate synthase: gcpE (MN0502_11950). Alternatively: 1-Hydroxy-2-methyl-2-butenyl 4-diphosphate + H2O + Oxidized flavodoxin <=> 2-C-Methyl-D-erythritol 2,4-cyclodiphosphate + Reduced flavodoxin (R10859, EC 1.17.7.3). Catalysed by (E)-4-hydroxy-3-methylbut-2-enyl-diphosphate synthase: gcpE.
7. 1-Hydroxy-2-methyl-2-butenyl 4-diphosphate <=> Isopentenyl diphosphate. 1-Hydroxy-2-methyl-2-butenyl 4-diphosphate + 2 Reduced ferredoxin + 2 H+ <=> Isopentenyl diphosphate + 2 Oxidized ferredoxin + H2O (R05884, EC 1.17.7.4). Catalysed by 4-hydroxy-3-methylbut-2-en-1-yl diphosphate reductase: ispH (MN0502_23520).
8. Isopentenyl diphosphate <=> Dimethylallyl diphosphate (R01123, EC 5.3.3.2). Catalysed by isopentenyl-diphosphate Delta-isomerase: idi (MN0502_25500).

## Shikimate pathway, phosphoenolpyruvate + erythrose-4P => chorismate (module M00022, complete in this genome)
1. Phosphoenolpyruvate + D-Erythrose 4-phosphate <=> 2-Dehydro-3-deoxy-D-arabino-heptonate 7-phosphate. Phosphoenolpyruvate + D-Erythrose 4-phosphate + H2O <=> 2-Dehydro-3-deoxy-D-arabino-heptonate 7-phosphate + Orthophosphate (R01826, EC 2.5.1.54). Catalysed by 3-deoxy-7-phosphoheptulonate synthase: MN0502_13280.
2. 2-Dehydro-3-deoxy-D-arabino-heptonate 7-phosphate <=> 3-Dehydroquinate. 2-Dehydro-3-deoxy-D-arabino-heptonate 7-phosphate <=> 3-Dehydroquinate + Orthophosphate (R03083, EC 4.2.3.4). Catalysed by 3-dehydroquinate synthase: aroB (MN0502_18150).
3. 3-Dehydroquinate <=> 3-Dehydroshikimate. 3-Dehydroquinate <=> 3-Dehydroshikimate + H2O (R03084, EC 4.2.1.10). Catalysed by 3-dehydroquinate dehydratase II: aroQ (MN0502_28060).
4. 3-Dehydroshikimate <=> Shikimate. Reaction R02413.
5. Shikimate <=> Shikimate 3-phosphate. ATP + Shikimate <=> ADP + Shikimate 3-phosphate (R02412, EC 2.7.1.71). Catalysed by shikimate kinase: aroK (MN0502_18160).
6. Shikimate 3-phosphate <=> 5-O-(1-Carboxyvinyl)-3-phosphoshikimate. Phosphoenolpyruvate + Shikimate 3-phosphate <=> Orthophosphate + 5-O-(1-Carboxyvinyl)-3-phosphoshikimate (R03460, EC 2.5.1.19). Catalysed by 3-phosphoshikimate 1-carboxyvinyltransferase: aroA1 (MN0502_21670).
7. 5-O-(1-Carboxyvinyl)-3-phosphoshikimate <=> Chorismate. 5-O-(1-Carboxyvinyl)-3-phosphoshikimate <=> Chorismate + Orthophosphate (R01714, EC 4.2.3.5). Catalysed by chorismate synthase: aroC (MN0502_18170).

## Leucine biosynthesis, 2-oxoisovalerate => 2-oxoisocaproate (module M00432, complete in this genome)
1. 3-Methyl-2-oxobutanoic acid + Acetyl-CoA <=> alpha-Isopropylmalate. alpha-Isopropylmalate + CoA <=> Acetyl-CoA + 3-Methyl-2-oxobutanoic acid + H2O (R01213, EC 2.3.3.13). Catalysed by 2-isopropylmalate synthase: leuA (MN0502_17630).
2. alpha-Isopropylmalate <=> (2R,3S)-3-Isopropylmalate. alpha-Isopropylmalate <=> 2-Isopropylmaleate + H2O (R03968, EC 4.2.1.33). Catalysed by 3-isopropylmalate/(R)-2-methylmalate dehydratase large subunit: leuC (MN0502_19950); 3-isopropylmalate/(R)-2-methylmalate dehydratase small subunit: leuD (MN0502_19940). Then: (2R,3S)-3-Isopropylmalate <=> 2-Isopropylmaleate + H2O (R04001, EC 4.2.1.33). Catalysed by 3-isopropylmalate/(R)-2-methylmalate dehydratase large subunit: leuC; 3-isopropylmalate/(R)-2-methylmalate dehydratase small subunit: leuD.
3. (2R,3S)-3-Isopropylmalate => 4-Methyl-2-oxopentanoate. (2R,3S)-3-Isopropylmalate + NAD+ <=> (2S)-2-Isopropyl-3-oxosuccinate + NADH + H+ (R04426, EC 1.1.1.85). Catalysed by 3-isopropylmalate dehydrogenase: leuB (MN0502_20100). Then: 4-Methyl-2-oxopentanoate + CO2 <=> (2S)-2-Isopropyl-3-oxosuccinate (R01652). Non-enzymatic.

## Menaquinone biosynthesis, chorismate (+ polyprenyl-PP) => menaquinol (module M00116, partly present)
1. Chorismate <=> Isochorismate (R01717, EC 5.4.4.2). Catalysed by menaquinone-specific isochorismate synthase: MN0502_26840.
2. Isochorismate <=> 2-Succinyl-5-enolpyruvyl-6-hydroxy-3-cyclohexene-1-carboxylate. Isochorismate + 2-Oxoglutarate <=> 2-Succinyl-5-enolpyruvyl-6-hydroxy-3-cyclohexene-1-carboxylate + CO2 (R08165, EC 2.2.1.9). Catalysed by 2-succinyl-5-enolpyruvyl-6-hydroxy-3-cyclohexene-1-carboxylate synthase: menD (MN0502_26890).
3. 2-Succinyl-5-enolpyruvyl-6-hydroxy-3-cyclohexene-1-carboxylate <=> (1R,6R)-6-Hydroxy-2-succinylcyclohexa-2,4-diene-1-carboxylate. Reaction R08166.
4. (1R,6R)-6-Hydroxy-2-succinylcyclohexa-2,4-diene-1-carboxylate <=> 2-Succinylbenzoate. 2-Succinylbenzoate + H2O <=> (1R,6R)-6-Hydroxy-2-succinylcyclohexa-2,4-diene-1-carboxylate (R04031, EC 4.2.1.113). Catalysed by o-succinylbenzoate synthase: menC (MN0502_26910).
5. 2-Succinylbenzoate <=> 2-Succinylbenzoyl-CoA. ATP + 2-Succinylbenzoate + CoA <=> AMP + Diphosphate + 2-Succinylbenzoyl-CoA (R04030, EC 6.2.1.26). Catalysed by o-succinylbenzoate---CoA ligase: menE (MN0502_27620).
6. 2-Succinylbenzoyl-CoA <=> 1,4-Dihydroxy-2-naphthoyl-CoA. 2-Succinylbenzoyl-CoA <=> 1,4-Dihydroxy-2-naphthoyl-CoA + H2O (R07263, EC 4.1.3.36). Catalysed by naphthoate synthase: menB (MN0502_27610).
7. 1,4-Dihydroxy-2-naphthoyl-CoA <=> 1,4-Dihydroxy-2-naphthoate. Reaction R07262.
8. 1,4-Dihydroxy-2-naphthoate + all-trans-Polyprenyl diphosphate <=> Demethylmenaquinol. all-trans-Polyprenyl diphosphate + 1,4-Dihydroxy-2-naphthoate <=> Demethylmenaquinol + Diphosphate + CO2 (R10757, EC 2.5.1.74). Catalysed by 1,4-dihydroxy-2-naphthoate polyprenyltransferase: menA (MN0502_27630).
9. Demethylmenaquinol <=> Menaquinol. Demethylmenaquinol + S-Adenosyl-L-methionine <=> Menaquinol + S-Adenosyl-L-homocysteine (R09736, EC 2.1.1.163). Catalysed by demethylmenaquinone methyltransferase / 2-methoxy-6-polyprenyl-1,4-benzoquinol methylase: menG (MN0502_26830).

## Heme biosynthesis, plants and bacteria, glutamate => heme (module M00121, partly present)
1. L-Glutamate <=> L-Glutamyl-tRNA(Glu). Reaction R05578.
2. L-Glutamyl-tRNA(Glu) <=> (S)-4-Amino-5-oxopentanoate. L-Glutamyl-tRNA(Glu) + NADPH + H+ <=> (S)-4-Amino-5-oxopentanoate + tRNA(Glu) + NADP+ (R04109, EC 1.2.1.70). Catalysed by glutamyl-tRNA reductase: hemA (MN0502_22820).
3. (S)-4-Amino-5-oxopentanoate <=> 5-Aminolevulinate. 5-Aminolevulinate <=> (S)-4-Amino-5-oxopentanoate (R02272, EC 5.4.3.8). Catalysed by glutamate-1-semialdehyde 2,1-aminomutase: hemL (MN0502_22740).
4. 5-Aminolevulinate <=> Porphobilinogen. 2 5-Aminolevulinate <=> Porphobilinogen + 2 H2O (R00036, EC 4.2.1.24). Catalysed by porphobilinogen synthase: hemB (MN0502_22750).
5. Porphobilinogen <=> Hydroxymethylbilane. 4 Porphobilinogen + H2O <=> Hydroxymethylbilane + 4 Ammonia (R00084, EC 2.5.1.61). Catalysed by hydroxymethylbilane synthase: hemC1 (MN0502_22770).
6. Hydroxymethylbilane <=> Uroporphyrinogen III. Reaction R03165.
7. Uroporphyrinogen III <=> Coproporphyrinogen III. Uroporphyrinogen III <=> Coproporphyrinogen III + 4 CO2 (R03197, EC 4.1.1.37). Catalysed by uroporphyrinogen decarboxylase: hemE (MN0502_22810).
8. Coproporphyrinogen III <=> Protoporphyrinogen IX. Reaction R03220 or R06895.
9. Protoporphyrinogen IX => Protoporphyrin. Reaction R03222 or R09489 or R12605.
10. Protoporphyrin <=> Heme. Protoporphyrin + Fe2+ <=> Heme + 2 H+ (R00310, EC 4.98.1.1). Catalysed by protoporphyrin/coproporphyrin ferrochelatase: hemH (MN0502_22780).

## Lysine biosynthesis, DAP aminotransferase pathway, aspartate => lysine (module M00527, partly present)
1. L-Aspartate <=> 4-Phospho-L-aspartate. ATP + L-Aspartate <=> ADP + 4-Phospho-L-aspartate (R00480, EC 2.7.2.4). Catalysed by aspartate kinase: MN0502_04090.
2. 4-Phospho-L-aspartate <=> L-Aspartate 4-semialdehyde. L-Aspartate 4-semialdehyde + Orthophosphate + NADP+ <=> 4-Phospho-L-aspartate + NADPH + H+ (R02291, EC 1.2.1.11). Catalysed by aspartate-semialdehyde dehydrogenase: asd (MN0502_25850).
3. L-Aspartate 4-semialdehyde <=> (2S,4S)-4-Hydroxy-2,3,4,5-tetrahydrodipicolinate. L-Aspartate 4-semialdehyde + Pyruvate <=> (2S,4S)-4-Hydroxy-2,3,4,5-tetrahydrodipicolinate + H2O (R10147, EC 4.3.3.7). Catalysed by 4-hydroxy-tetrahydrodipicolinate synthase: dapA2 (MN0502_12280), dapA3 (MN0502_16270).
4. (2S,4S)-4-Hydroxy-2,3,4,5-tetrahydrodipicolinate <=> 2,3,4,5-Tetrahydrodipicolinate. Reaction R04198 or R04199.
5. 2,3,4,5-Tetrahydrodipicolinate <=> LL-2,6-Diaminoheptanedioate. Reaction R07613.
6. LL-2,6-Diaminoheptanedioate <=> meso-2,6-Diaminoheptanedioate (R02735, EC 5.1.1.7). Catalysed by diaminopimelate epimerase: dapF (MN0502_12410).
7. meso-2,6-Diaminoheptanedioate <=> L-Lysine. meso-2,6-Diaminoheptanedioate <=> L-Lysine + CO2 (R00451, EC 4.1.1.20). Catalysed by diaminopimelate decarboxylase: lysA (MN0502_21300).

## Threonine biosynthesis, aspartate => homoserine => threonine (module M00018, partly present)
1. L-Aspartate <=> 4-Phospho-L-aspartate. Reaction R00480 (MN0502_04090), as in step 1 of module M00527.
2. 4-Phospho-L-aspartate <=> L-Aspartate 4-semialdehyde. Reaction R02291 (asd), as in step 2 of module M00527.
3. L-Aspartate 4-semialdehyde <=> L-Homoserine. L-Homoserine + NAD+ <=> L-Aspartate 4-semialdehyde + NADH + H+ (R01773, EC 1.1.1.3). Catalysed by homoserine dehydrogenase: thrA (MN0502_21290). Alternatively: L-Homoserine + NADP+ <=> L-Aspartate 4-semialdehyde + NADPH + H+ (R01775, EC 1.1.1.3). Catalysed by homoserine dehydrogenase: thrA.
4. L-Homoserine <=> O-Phospho-L-homoserine. ATP + L-Homoserine <=> ADP + O-Phospho-L-homoserine (R01771, EC 2.7.1.39). Catalysed by homoserine kinase: thrB (MN0502_21270).
5. O-Phospho-L-homoserine <=> L-Threonine. Reaction R01466.

## Pantothenate biosynthesis, valine/L-aspartate => pantothenate (module M00119, partly present)
1. L-Valine <=> 3-Methyl-2-oxobutanoic acid. Reaction R01214 (ilvE), as in step 5 of module M00019.
2. 3-Methyl-2-oxobutanoic acid <=> 2-Dehydropantoate. 5,10-Methylenetetrahydrofolate + 3-Methyl-2-oxobutanoic acid + H2O <=> Tetrahydrofolate + 2-Dehydropantoate (R01226, EC 2.1.2.11). Catalysed by 3-methyl-2-oxobutanoate hydroxymethyltransferase: panB (MN0502_13690).
3. 2-Dehydropantoate <=> (R)-Pantoate. Reaction R02472.
4. New starting compound: L-Aspartate <=> beta-Alanine. L-Aspartate <=> beta-Alanine + CO2 (R00489, EC 4.1.1.11). Catalysed by aspartate 1-decarboxylase: panD (MN0502_29350).
5. (R)-Pantoate + beta-Alanine <=> Pantothenate. ATP + (R)-Pantoate + beta-Alanine <=> AMP + Diphosphate + Pantothenate (R02473, EC 6.3.2.1). Catalysed by pantoate--beta-alanine ligase: panC (MN0502_00970).

## Ornithine-ammonia cycle (module M00978, partly present)
1. Ammonia <=> L-Glutamine. Reaction R00253.
2. L-Glutamine <=> Carbamoyl phosphate. 2 ATP + L-Glutamine + HCO3- + H2O <=> 2 ADP + Orthophosphate + L-Glutamate + Carbamoyl phosphate (R00575, EC 6.3.5.5). Catalysed by carbamoyl-phosphate synthase large subunit: carB (MN0502_18060); carbamoyl-phosphate synthase small subunit: carA (MN0502_18070).
3. Carbamoyl phosphate <=> L-Citrulline. Carbamoyl phosphate + L-Ornithine <=> Orthophosphate + L-Citrulline (R01398, EC 2.1.3.3). Catalysed by ornithine carbamoyltransferase: argF (MN0502_12740).
4. L-Citrulline <=> N-(L-Arginino)succinate. ATP + L-Citrulline + L-Aspartate <=> AMP + Diphosphate + N-(L-Arginino)succinate (R01954, EC 6.3.4.5). Catalysed by argininosuccinate synthase: argG (MN0502_12760).
5. N-(L-Arginino)succinate <=> L-Arginine. N-(L-Arginino)succinate <=> Fumarate + L-Arginine (R01086, EC 4.3.2.1). Catalysed by argininosuccinate lyase: argH (MN0502_12770).
6. L-Arginine <=> CO2 + Ammonia. Reaction R13308.

## Further reactions
- OPC8-CoA <=> trans-2-Enoyl-OPC8-CoA. OPC8-CoA + FAD <=> trans-2-Enoyl-OPC8-CoA + FADH2 (R07888, EC 1.3.3.6). Catalysed by acyl-CoA oxidase: MN0502_16570.
- 3-Oxo-OPC8-CoA <=> OPC6-CoA. OPC6-CoA + Acetyl-CoA <=> CoA + 3-Oxo-OPC8-CoA (R07891, EC 2.3.1.16). Catalysed by acetyl-CoA acyltransferase: fadA (MN0502_18470).
- OPC6-CoA <=> trans-2-Enoyl-OPC6-CoA. OPC6-CoA + FAD <=> trans-2-Enoyl-OPC6-CoA + FADH2 (R07892, EC 1.3.3.6). Catalysed by acyl-CoA oxidase: MN0502_16570.
- 3-Oxo-OPC6-CoA <=> OPC4-CoA. OPC4-CoA + Acetyl-CoA <=> CoA + 3-Oxo-OPC6-CoA (R07895, EC 2.3.1.16). Catalysed by acetyl-CoA acyltransferase: fadA.
- OPC4-CoA <=> trans-2-Enoyl-OPC4-CoA. OPC4-CoA + FAD <=> trans-2-Enoyl-OPC4-CoA + FADH2 (R07896, EC 1.3.3.6). Catalysed by acyl-CoA oxidase: MN0502_16570.
- 3-Oxo-OPC4-CoA <=> (+)-7-Isojasmonic acid CoA. (+)-7-Isojasmonic acid CoA + Acetyl-CoA <=> CoA + 3-Oxo-OPC4-CoA (R07899, EC 2.3.1.16). Catalysed by acetyl-CoA acyltransferase: fadA.
- Acetyl-CoA <=> Acetoacetyl-CoA. 2 Acetyl-CoA <=> CoA + Acetoacetyl-CoA (R00238, EC 2.3.1.16). Catalysed by acetyl-CoA acyltransferase: fadA.
- Hydrogen peroxide <=> Oxygen. 2 Hydrogen peroxide <=> Oxygen + 2 H2O (R00009, EC 1.11.1.6). Catalysed by catalase: katA (MN0502_05570).
- Glyoxylate + L-Glutamate <=> 2-Oxoglutarate + Glycine. Glycine + 2-Oxoglutarate <=> Glyoxylate + L-Glutamate (R00372, EC 2.6.1.-). Catalysed by 2-aminoadipate transaminase: avtA (MN0502_31570).
- Glycine <=> L-Serine. 5,10-Methylenetetrahydrofolate + Glycine + H2O <=> Tetrahydrofolate + L-Serine (R00945, EC 2.1.2.1). Catalysed by glycine hydroxymethyltransferase: glyA (MN0502_08930).
- Glycine <=> Ammonia. Glycine + Tetrahydrofolate + NAD+ <=> 5,10-Methylenetetrahydrofolate + Ammonia + CO2 + NADH + H+ (R01221, EC 1.4.1.27). Catalysed by glycine cleavage system P protein (glycine dehydrogenase): gcvP (MN0502_33340); dihydrolipoyl dehydrogenase: pdhD (MN0502_13830); glycine cleavage system T protein (aminomethyltransferase): gcvT (MN0502_33330); glycine cleavage system H protein: gcvH (MN0502_13140).
- 2-Methoxy-6-all-trans-polyprenyl-1,4-benzoquinol <=> 5-Methoxy-2-methyl-3-(all-trans-polyprenyl)benzene-1,4-diol. S-Adenosyl-L-methionine + 2-Methoxy-6-all-trans-polyprenyl-1,4-benzoquinol <=> S-Adenosyl-L-homocysteine + 5-Methoxy-2-methyl-3-(all-trans-polyprenyl)benzene-1,4-diol (R09737, EC 2.1.1.201). Catalysed by demethylmenaquinone methyltransferase / 2-methoxy-6-polyprenyl-1,4-benzoquinol methylase: menG.
- D-Mannose 6-phosphate <=> D-Mannose 1-phosphate (R01818, EC 5.4.2.8). Catalysed by phosphomannomutase: MN0502_10430.
- Anthraniloyl-CoA <=> 2-Methylquinolin-4-ol. Anthraniloyl-CoA + 2 Malonyl-CoA <=> 2-Methylquinolin-4-ol + 3 CO2 + 3 CoA (R12049, EC 2.3.1.-). Catalysed by acyl carrier protein: acpP (MN0502_19020).
- Indoleglycerol phosphate <=> Indole. Indoleglycerol phosphate <=> Indole + D-Glyceraldehyde 3-phosphate (R02340, EC 4.2.1.20). Catalysed by tryptophan synthase alpha chain: trpA (MN0502_15680).
- L-Methionine <=> S-Adenosyl-L-methionine. Orthophosphate + Diphosphate + S-Adenosyl-L-methionine <=> ATP + L-Methionine + H2O (R00177, EC 2.5.1.6). Catalysed by S-adenosylmethionine synthetase: metK (MN0502_18000).
- Maltodextrin <=> 1-alpha-D-[(1->4)-alpha-D-Glucosyl](n-1)-alpha-D-glucopyranoside (R01824, EC 5.4.99.15). Catalysed by (1->4)-alpha-D-glucan 1-alpha-D-glucosylmutase: treY (MN0502_24730).
